AGORA 1.03 Mycoplasma pneumoniae 309: Vitamin B12 metabolism
Organism: Mycoplasma pneumoniae 309
5 reactions.

1. Cobinamide adenyltransferase, EC 2.5.1.17
   ATP + Cobinamide + H+ <-> Adenosyl cobinamide + triphosphate(5-)  (cytosol)

2. Adenosyl cobinamide kinase (GTP)
   Adenosyl cobinamide + GTP -> Adenosyl cobinamide phosphate + GDP + H+  (cytosol)

3. Adenosyl cobinamide phosphate guanyltransferase, EC 2.7.7.62
   Adenosyl cobinamide phosphate + GTP + H+ -> Adenosine-GDP-cobinamide + Diphosphate  (cytosol)

4. Adenosylcobalamin 5-phosphate synthase, EC 2.7.8.26
   Adenosine-GDP-cobinamide + N1-(alpha-D-ribosyl)-5,6-dimethylbenzimidazole -> Adenosylcobalamin + GMP + H+  (cytosol)

5. alpha-ribazole 5-phosphate phosphatase, EC 3.1.3.73
   N1-(5-Phospho-alpha-D-ribosyl)-5,6-dimethylbenzimidazole + H2O -> phosphate + N1-(alpha-D-ribosyl)-5,6-dimethylbenzimidazole  (cytosol)